Propanoate metabolism in Homo sapiens
Subsystem of blankName (saracardoso/Metabolic_Models), a genome-scale metabolic model of Homo sapiens. It holds 21 reactions and 45 genes.

1. MAR00153, EC 6.2.1.17, 6.2.1.1, 3.1.2.2
   ATP + CoA + propanoate -> AMP + PPi + propanoyl-CoA  (cytosol)
   Genes: ACSS3 or ACSS2 or ACSS1
   Evidence: PMID 11013297, 11013297, 10843999, 11150295, 1924964, 2009071, 7341659
   Rhea 20374, 20373; KEGG R00925; MetaNetX MNXR106753, MNXR95222 Closed in the default model.

2. MAR04331, EC 6.2.1.17, 6.2.1.1
   AMP + H+ + propanoyl-CoA -> CoA + propinol adenylate  (cytosol)
   Genes: ACSS3 or ACSS2 or ACSS1
   Evidence: PMID 10843999, 1924964, 2009071, 2884217, 7341659
   KEGG R00926; MetaNetX MNXR105315, MNXR106754 Closed in the default model.

3. MAR08078
   H2O + OAA + propanoyl-CoA -> 2-methylcitrate + CoA + H+  (cytosol)
   Rhea 57493, 57492; KEGG R00931; MetaNetX MNXR101417

4. MAR03800, EC 1.2.7.2
   2-oxobutyrate + CoA + NAD+ -> CO2 + NADH + propanoyl-CoA  (mitochondria)
   Genes: BCKDHB and DLD and DBT and BCKDHA
   Evidence: PMID 2649080, 283398, 3718468, 9381974
   MetaNetX MNXR102133 Closed in the default model.

5. MAR03212, EC 1.3.99.3
   FAD + propanoyl-CoA -> acrylyl-CoA + FADH2  (mitochondria)
   Genes: ACAD10 or ACADM or ACADS or ACAD8 or ACAD9 or ACADSB or ACAD11
   KEGG R00924; MetaNetX MNXR103101

6. MAR03797, EC 6.2.1.17
   AMP + PPi + propanoyl-CoA -> ATP + CoA + propanoate  (mitochondria)
   Genes: ACSS3 or ACSS2 or ACSS1
   Evidence: PMID 10843999, 11150295, 1924964, 2009071, 7341659
   Rhea 20376, 20373; KEGG R00925; MetaNetX MNXR106753, MNXR95222 Closed in the default model.

7. MAR04460, EC 6.2.1.1, 6.2.1.17
   ATP + H+ + propanoate -> PPi + propinol adenylate  (mitochondria)
   Genes: ACSS3 or ACSS2 or ACSS1
   Evidence: PMID 10843999, 1924964, 2009071, 2884217, 7341659
   KEGG R01354; MetaNetX MNXR105322, MNXR106947 Closed in the default model.

8. Formation of 2-Methyl-3-Oxo-Valeryl Coa, EC 2.3.1.9
   2 propanoyl-CoA <-> CoA + 2-Methyl-3-Oxo-Valeryl Coenzyme A  (mitochondria)
   Genes: ACAT1

9. Formation of 2-Methyl-3-Oxo-Valerate
   H2O + 2-Methyl-3-Oxo-Valeryl Coenzyme A -> CoA + H+ + 2-Methyl-3-Oxo-Valerate  (mitochondria)

10. MAR04105, EC 4.1.1.9
   H+ + malonyl-CoA -> acetyl-CoA + CO2  (cytosol)
   Genes: MLYCD
   Evidence: PMID 101148, 10455107, 15003260, 4180063, 4731972, 5578610, 9869665
   Rhea 18782, 18781; KEGG R00233; MetaNetX MNXR101412 Closed in the default model.

11. MAR04106, EC 4.1.1.9
   H+ + malonyl-CoA -> acetyl-CoA + CO2  (mitochondria)
   Genes: MLYCD
   Evidence: PMID 101148, 10455107, 15003260, 4180063, 4731972, 5578610, 9869665
   Rhea 18782, 18781; KEGG R00233; MetaNetX MNXR101412 Closed in the default model.

12. MAR04107, EC 4.1.1.9
   H+ + malonyl-CoA -> acetyl-CoA + CO2  (peroxisome)
   Genes: MLYCD
   Evidence: PMID 101148, 10455107, 15003260, 4180063, 4731972, 5578610, 9869665
   Rhea 18782, 18781; KEGG R00233; MetaNetX MNXR101412 Closed in the default model.

13. MAR04459, EC 6.2.1.1, 6.2.1.17
   ATP + H+ + propanoate -> PPi + propinol adenylate  (cytosol)
   Genes: ACSS3 or ACSS2 or ACSS1
   Evidence: PMID 10843999, 1924964, 2009071, 2884217, 7341659
   KEGG R01354; MetaNetX MNXR105322, MNXR106947 Closed in the default model.

14. MAR04464, EC 4.1.1.4
   acetoacetate + H+ -> acetone + CO2  (mitochondria)
   Evidence: PMID 4076528, 4624981, 963888
   Rhea 19730, 19729; KEGG R01366; MetaNetX MNXR95442

15. MAR04741, EC 3.1.2.4
   3-hydroxypropionyl-CoA + H2O -> CoA + H+ + hydracrylate  (mitochondria)
   Genes: HIBCH
   Evidence: PMID 10989434, 8188708, 8824301
   KEGG R03158; MetaNetX MNXR94900

16. MAR04497, EC 1.1.1.59
   hydracrylate + NAD+ -> 3-oxopropanoate + H+ + NADH  (mitochondria)
   Genes: DHCR24
   Evidence: PMID 13672942
   KEGG R01608; MetaNetX MNXR94902 Closed in the default model.

17. MAR04282, EC 1.2.1.18, 1.2.1.27
   3-oxopropanoate + CoA + NAD+ -> acetyl-CoA + CO2 + NADH  (mitochondria)
   Genes: ALDH6A1
   Evidence: PMID 10989432, 1527093, 2768248, 4285894
   Rhea 22993, 22992; KEGG R00705; MetaNetX MNXR101665 Closed in the default model.

18. MAR09803
   2 H+ + malonyl-CoA + NADPH -> H2O + NADP+ + 3-oxopropionyl-CoA  (mitochondria)
   KEGG R00744; MetaNetX MNXR102146 Closed in the default model.

19. MAR09804, EC 1.1.1.-
   3-hydroxypropionyl-CoA + NADP+ -> H+ + NADPH + 3-oxopropionyl-CoA  (mitochondria)
   Genes: HSD17B14 or HSD3B7 or DHRS2 or HTATIP2 or RDH10 or MDH1B or RDH12 or CBR4 or CTBP1 or RDH13 or BDH2 or HSD11B1L or SDR9C7 or SDR16C5 or HSD11B2 or SDR42E2 or SDR42E1 or WWOX or AKR1C1 or ADH5 or AKR1B10 or HSD17B11 or AKR1C4 or HSD17B8 or AKR1B15 or RDH14
   KEGG R04919; MetaNetX MNXR100685 Closed in the default model.

20. Acetate Coenzyme A Ligase (ADP-Forming), EC 6.2.1.13
   ATP + CoA + propanoate -> ADP + Pi + propanoyl-CoA  (cytosol)
   Genes: ACSS2
   Evidence: PMID 10843999
   Rhea 29844, 29843; MetaNetX MNXR95221 Closed in the default model.

21. Formation of 2-Methyl-3-Hydroxy-Valerate
   H+ + NADH + 2-Methyl-3-Oxo-Valerate <-> NAD+ + 2-Methyl-3-Hydroxy-Valerate  (cytosol)

Genes: ACSS3, ACSS2, ACSS1, ACAD10, ACADM, ACADS, ACAD8, ACAD9, ACADSB, ACAD11, BCKDHB, DLD, DBT, BCKDHA, MLYCD, ALDH6A1, DHCR24, HIBCH, HSD17B14, HSD3B7, DHRS2, HTATIP2, RDH10, MDH1B, RDH12, CBR4, CTBP1, RDH13, BDH2, HSD11B1L, SDR9C7, SDR16C5, HSD11B2, SDR42E2, SDR42E1, WWOX, AKR1C1, ADH5, AKR1B10, HSD17B11, AKR1C4, HSD17B8, AKR1B15, RDH14, ACAT1